# Steroid degradation - Escherichia coli B REL606
KEGG pathway ebr00984
Organism: Escherichia coli B REL606 (Prokaryotes > Bacteria > Enterobacteria > Escherichia)
Genes are placed on KEGG's reference pathway by orthology. The organism may not use every step.
Class: Metabolism > Xenobiotics biodegradation and metabolism

Reactions
* 3-[(3aS,4S,5R,7aS)-5-Hydroxy-7a-methyl-1-oxooctahydro-1H-inden-4-yl]-3-oxopropanoyl-CoA => Acetyl-CoA + (3aS,4S,5R,7aS)-5-Hydroxy-7a-methyl-1-oxooctahydro-1H-indene-4-carboxyl-CoA. 3-[(3aS,4S,5R,7aS)-5-Hydroxy-7a-methyl-1-oxooctahydro-1H-inden-4-yl]-3-oxopropanoyl-CoA + CoA <=> (3aS,4S,5R,7aS)-5-Hydroxy-7a-methyl-1-oxooctahydro-1H-indene-4-carboxyl-CoA + Acetyl-CoA (R13479, EC 2.3.1.16). Catalysed by acetyl-CoA acyltransferase: yfcY (ECB_02266), fadA (ECB_03736).
* 9-Carboxy-6-methyl-3,7-dioxononanoyl-CoA => Acetyl-CoA + 7-Carboxy-4-methyl-5-oxoheptanoyl-CoA. 9-Carboxy-6-methyl-3,7-dioxononanoyl-CoA + CoA <=> 7-Carboxy-4-methyl-5-oxoheptanoyl-CoA + Acetyl-CoA (R13483, EC 2.3.1.16). Catalysed by acetyl-CoA acyltransferase: yfcY, fadA.
* 3,24-Dioxocholest-4-en-26-oyl-CoA => Propanoyl-CoA + 3-Oxochol-4-en-24-oyl-CoA. 3,24-Dioxocholest-4-en-26-oyl-CoA + CoA <=> 3-Oxochol-4-en-24-oyl-CoA + Propanoyl-CoA (R13467, EC 2.3.1.16). Catalysed by acetyl-CoA acyltransferase: yfcY, fadA.
* 3,22-Dioxochol-4-en-24-oyl-CoA => Acetyl-CoA + 3-Oxopregnene-20-carboxyl-CoA. 3,22-Dioxochol-4-en-24-oyl-CoA + CoA <=> 3-Oxopregnene-20-carboxyl-CoA + Acetyl-CoA (R13471, EC 2.3.1.16). Catalysed by acetyl-CoA acyltransferase: yfcY, fadA.
